One subsystem of Pediococcus pentosaceus ATCC 25745 (saranicolesousa/Project), a genome-scale metabolic model of Pediococcus pentosaceus ATCC 25745: 15 reactions and 1 gene.
The model file names no subsystems; reactions are grouped by the subsystem or pathway that their identifiers have in BiGG, VMH, KEGG or MetaCyc, so a group may be only a fragment of its pathway.

1. Hydrolysis of L-alanyl-L-aspartate, EC 3.4.11.23
   H2O + L-alanyl-L-aspartate ⇌ L-aspartate(1-) + L-alanine  (cytoplasm)
   Genes: g.647.peg.1157

2. Hydrolysis of L-alanyl-L-glutamine, EC 3.4.11.23
   H2O + L-alanyl-L-glutamine ⇌ L-alanine + L-glutamine  (cytoplasm)
   Genes: g.647.peg.1157

3. Hydrolysis of L-alanyl-L-glutamate, EC 3.4.11.23
   H2O + L-alanyl-L-glutamate ⇌ L-glutamate(1-) + L-alanine  (cytoplasm)
   Genes: g.647.peg.1157

4. Hydrolysis of L-alanylglycine, EC 3.4.11.23
   H2O + L-alanylglycine ⇌ L-alanine + Glycine  (cytoplasm)
   Genes: g.647.peg.1157

5. Hydrolysis of L-alanyl-L-histidine, EC 3.4.11.23
   H2O + L-alanyl-L-histidine ⇌ L-alanine + L-histidine  (cytoplasm)
   Genes: g.647.peg.1157

6. Hydrolysis of L-alanyl-L-leucine, EC 3.4.11.23
   H2O + L-alanyl-L-leucine ⇌ L-alanine + L-leucine  (cytoplasm)
   Genes: g.647.peg.1157

7. Hydrolysis of L-alanyl-L-threonine, EC 3.4.11.23
   H2O + L-alanyl-L-threonine ⇌ L-alanine + L-threonine  (cytoplasm)
   Genes: g.647.peg.1157

8. Hydrolysis of L-methionyl-L-alanine, EC 3.4.11.23
   H2O + L-methionyl-L-alanine ⇌ L-alanine + L-methionine  (cytoplasm)
   Genes: g.647.peg.1157

9. Hydrolysis of Glycyl-L-methionine, EC 3.4.11.23
   H2O + Glycyl-L-methionine ⇌ Glycine + L-methionine  (cytoplasm)
   Genes: g.647.peg.1157

10. Hydrolysis of Glycyl-L-asparagine, EC 3.4.11.23
   H2O + Glycyl-L-asparagine ⇌ Glycine + L-asparagine  (cytoplasm)
   Genes: g.647.peg.1157

11. Hydrolysis of Glycyl-L-aspartate, EC 3.4.11.23
   H2O + Glycyl-L-aspartate ⇌ L-aspartate(1-) + Glycine  (cytoplasm)
   Genes: g.647.peg.1157

12. Hydrolysis of Glycyl-L-glutamine, EC 3.4.11.23
   H2O + Glycyl-L-glutamine ⇌ L-glutamine + Glycine  (cytoplasm)
   Genes: g.647.peg.1157

13. Hydrolysis of Glycyl-L-glutamate, EC 3.4.11.23
   H2O + Glycyl-L-glutamate ⇌ L-glutamate(1-) + Glycine  (cytoplasm)
   Genes: g.647.peg.1157

14. Hydrolysis of Glycyl-L-tyrosine, EC 3.4.11.23
   H2O + Glycyl-L-tyrosine ⇌ Glycine + L-tyrosine  (cytoplasm)
   Genes: g.647.peg.1157

15. Gly-Cys aminopeptidase
   H2O + Gly-Cys → Glycine + L-cysteine  (cytoplasm)
   Genes: g.647.peg.1157

Subsystem: Peptide metabolism